One subsystem of AGORA 1.03 Methylobacterium mesophilicum SR1.6/6, a genome-scale metabolic model of Methylobacterium mesophilicum SR1.6/6: 6 reactions and 10 genes.

1. 2-Dehydro-3-deoxy-L-arabinonate hydro-lyase
   2-Dehydro-3-deoxy-L-pentonate => 2,5-Dioxopentanoate + Water  (cytosol)
   Genes: g.32388.CDS.2766

2. 5-Dehydro-4-deoxy-D-glucarate hydro-lyase (decarboxylating)
   5-Dehydro-4-deoxy-D-glucarate + proton <=> 2,5-Dioxopentanoate + carbon dioxide + Water  (cytosol)
   Genes: g.32388.CDS.2087

3. L-Arabinose:NAD+ 1-oxidoreductase
   L-arabinose + Nicotinamide adenine dinucleotide <=> L-Arabinono-1,4-lactone + proton + Nicotinamide adenine dinucleotide - reduced  (cytosol)
   Genes: (g.32388.CDS.5564 or g.32388.CDS.4141 or g.32388.CDS.4280) or (g.32388.CDS.5564 or g.32388.CDS.4141 or g.32388.CDS.4280)

4. galactarate dehydratase, EC 4.2.1.42
   D-Galactarate => 5-Dehydro-4-deoxy-D-glucarate + Water  (cytosol)
   Genes: g.32388.CDS.4012 or (g.32388.CDS.5417 or g.32388.CDS.349 or g.32388.CDS.5345)

5. glucarate dehydratase, EC 4.2.1.40
   D-glucarate(2-) => 5-Dehydro-4-deoxy-D-glucarate + Water  (cytosol)
   Genes: g.32388.CDS.2261

6. D-glucarate hydro-lyase
   D-glucarate(2-) => 2-Dehydro-3-deoxy-D-glucarate + Water  (cytosol)
   Genes: g.32388.CDS.2261

Genes: g.32388.CDS.2766, g.32388.CDS.5564, g.32388.CDS.4141, g.32388.CDS.4280, g.32388.CDS.2087, g.32388.CDS.4012, g.32388.CDS.5417, g.32388.CDS.349, g.32388.CDS.5345, g.32388.CDS.2261

Subsystem: Ascorbate and aldarate metabolism